AGORA2 Escherichia coli KTE99: Transport, periplasmatic (part 3 of 6)
Organism: Escherichia coli KTE99
1141 reactions.

374. Copper export via ATPase, periplasmatic (Cut1pp)
   ATP [cytosol] + Cu2+ [cytosol] + Water [cytosol] -> ADP [cytosol] + Cu2+ [periplasm] + proton [cytosol] + hydrogenphosphate [cytosol]

375. cerivastatin-M1-glucuronide diffusion extracellular to periplasm (CVM1GLUCtex)
   cerivastatin-M1-glucuronide [extracellular space] <-> cerivastatin-M1-glucuronide [periplasm]

376. Glucuronate transport in via proton symport cerivastatin-M1-glucuronide, periplasmatic (CVM1GLUCt2pp)
   cerivastatin-M1-glucuronide [periplasm] + proton [periplasm] -> cerivastatin-M1-glucuronide [cytosol] + proton [cytosol]

377. cerivastatin-M23-glucuronide diffusion extracellular to periplasm (CVM23GLUCtex)
   cerivastatin-M23-glucuronide [extracellular space] <-> cerivastatin-M23-glucuronide [periplasm]

378. Glucuronate transport in via proton symport cerivastatin-M23-glucuronide, periplasmatic (CVM23GLUCt2pp)
   cerivastatin-M23-glucuronide [periplasm] + proton [periplasm] -> cerivastatin-M23-glucuronide [cytosol] + proton [cytosol]

379. Cytidine diffusion extracellular to periplasm (CYTDtex)
   Cytidine [extracellular space] <-> Cytidine [periplasm]

380. Cytidine Transport in via Proton Symport, Reversible, periplasmatic (CYTDt2rpp)
   Cytidine [periplasm] + proton [periplasm] <-> Cytidine [cytosol] + proton [cytosol]

381. Deaminated Amiodarone Glucuronide (M14) diffusion extracellular to periplasm (DAA_GLCtex)
   Deaminated Amiodarone Glucuronide (M14) [extracellular space] <-> Deaminated Amiodarone Glucuronide (M14) [periplasm]

382. Glucuronate transport in via proton symport Deaminated Amiodarone Glucuronide (M14), periplasmatic (DAA_GLCt2pp)
   Deaminated Amiodarone Glucuronide (M14) [periplasm] + proton [periplasm] -> Deaminated Amiodarone Glucuronide (M14) [cytosol] + proton [cytosol]

383. beta-glucuronidase reaction product export Deaminated Amiodarone (M5), periplasmatic (DAAtepp)
   Deaminated Amiodarone (M5) [cytosol] -> Deaminated Amiodarone (M5) [periplasm]

384. Deaminated Amiodarone (M5) diffusion extracellular to periplasm (DAAtex)
   Deaminated Amiodarone (M5) [extracellular space] <-> Deaminated Amiodarone (M5) [periplasm]

385. 2-deoxyadenosine diffusion extracellular to periplasm (DAD_2tex)
   2-deoxyadenosine [extracellular space] <-> 2-deoxyadenosine [periplasm]

386. deoxyadenosine transport in via proton symport reversible, periplasmatic (DADNt2rpp)
   2-deoxyadenosine [periplasm] + proton [periplasm] <-> 2-deoxyadenosine [cytosol] + proton [cytosol]

387. Diclofenac Acyl Glucuronide diffusion extracellular to periplasm (DCF_GLCtex)
   Diclofenac Acyl Glucuronide [extracellular space] <-> Diclofenac Acyl Glucuronide [periplasm]

388. Glucuronate transport in via proton symport Diclofenac Acyl Glucuronide, periplasmatic (DCF_GLCt2pp)
   Diclofenac Acyl Glucuronide [periplasm] + proton [periplasm] -> Diclofenac Acyl Glucuronide [cytosol] + proton [cytosol]

389. beta-glucuronidase reaction product export Diclofenac, periplasmatic (DCFtepp)
   Diclofenac [cytosol] -> Diclofenac [periplasm]

390. Diclofenac diffusion extracellular to periplasm (DCFtex)
   Diclofenac [extracellular space] <-> Diclofenac [periplasm]

391. deoxycholic acid diffusion extracellular to periplasm (DCHACtex)
   deoxycholic acid [extracellular space] <-> deoxycholic acid [periplasm]

392. Deoxycytidine diffusion extracellular to periplasm (DCYTtex)
   Deoxycytidine [extracellular space] <-> Deoxycytidine [periplasm]

393. deoxycytidine transport in via proton symport reversible, periplasmatic (DCYTt2rpp)
   Deoxycytidine [periplasm] + proton [periplasm] <-> Deoxycytidine [cytosol] + proton [cytosol]

394. Di-N-Desethylamiodarone Glucuronide Conjugate (DDEA_Glc)  diffusion extracellular to periplasm (DDEA_GLCtex)
   Di-N-Desethylamiodarone Glucuronide Conjugate (DDEA_Glc) [extracellular space] <-> Di-N-Desethylamiodarone Glucuronide Conjugate (DDEA_Glc) [periplasm]

395. Glucuronate transport in via proton symport Di-N-Desethylamiodarone Glucuronide Conjugate (DDEA_Glc), periplasmatic (DDEA_GLCt2pp)
   Di-N-Desethylamiodarone Glucuronide Conjugate (DDEA_Glc) [periplasm] + proton [periplasm] -> Di-N-Desethylamiodarone Glucuronide Conjugate (DDEA_Glc) [cytosol] + proton [cytosol]

396. beta-glucuronidase reaction product export Di-N-Desethylamiodarone (DDEA), periplasmatic (DDEAtepp)
   Di-N-Desethylamiodarone (DDEA) [cytosol] -> Di-N-Desethylamiodarone (DDEA) [periplasm]

397. Di-N-Desethylamiodarone (DDEA)  diffusion extracellular to periplasm (DDEAtex)
   Di-N-Desethylamiodarone (DDEA) [extracellular space] <-> Di-N-Desethylamiodarone (DDEA) [periplasm]

398. Desmethylastemozole Glucuronide diffusion extracellular to periplasm (DES_ASTZL_GLCtex)
   Desmethylastemozole Glucuronide [extracellular space] <-> Desmethylastemozole Glucuronide [periplasm]

399. Glucuronate transport in via proton symport Desmethylastemozole Glucuronide, periplasmatic (DES_ASTZL_GLCt2pp)
   Desmethylastemozole Glucuronide [periplasm] + proton [periplasm] -> Desmethylastemozole Glucuronide [cytosol] + proton [cytosol]

400. beta-glucuronidase reaction product export Desmethylastemizole, periplasmatic (DES_ASTZLtepp)
   Desmethylastemizole [cytosol] -> Desmethylastemizole [periplasm]

401. Desmethylastemizole diffusion extracellular to periplasm (DES_ASTZLtex)
   Desmethylastemizole [extracellular space] <-> Desmethylastemizole [periplasm]

402. Gemcitabine diffusion extracellular to periplasm (DFDCYTDtex)
   Gemcitabine [extracellular space] <-> Gemcitabine [periplasm]

403. Cytidine Deaminase (Gemcitabine), periplasmatic (DFDCYTDDepp)
   Gemcitabine + Water + proton -> 2,2-Difluorodeoxyuridine + Ammonium  (periplasm)

404. 2,2-Difluorodeoxyuridine diffusion extracellular to periplasm (DFDURItex)
   2,2-Difluorodeoxyuridine [extracellular space] <-> 2,2-Difluorodeoxyuridine [periplasm]

405. glycochenodeoxycholate diffusion extracellular to periplasm (DGCHOLtex)
   glycochenodeoxycholate [extracellular space] <-> glycochenodeoxycholate [periplasm]

406. Deoxyguanosine diffusion extracellular to periplasm (DGSNtex)
   Deoxyguanosine [extracellular space] <-> Deoxyguanosine [periplasm]

407. deoxyguanosine transport in via proton symport, periplasmatic (DGSNt2pp)
   Deoxyguanosine [periplasm] + proton [periplasm] -> Deoxyguanosine [cytosol] + proton [cytosol]

408. 5,6-Dihydro-5-fluorouracil diffusion extracellular to periplasm (DH5FURAtex)
   5,6-Dihydro-5-fluorouracil [extracellular space] <-> 5,6-Dihydro-5-fluorouracil [periplasm]

409. 5,6-Dihydro 5-Fluoro Uracil Transport via Faciliated Diffusion, periplasmatic (DH5FURAtpp)
   5,6-Dihydro-5-fluorouracil [periplasm] <-> 5,6-Dihydro-5-fluorouracil [cytosol]

410. Digoxin 16-Glucuronide diffusion extracellular to periplasm (DIGOXIN_GLCtex)
   Digoxin 16-Glucuronide [extracellular space] <-> Digoxin 16-Glucuronide [periplasm]

411. Glucuronate transport in via proton symport Digoxin 16-Glucuronide, periplasmatic (DIGOXIN_GLCt2pp)
   Digoxin 16-Glucuronide [periplasm] + proton [periplasm] -> Digoxin 16-Glucuronide [cytosol] + proton [cytosol]

412. beta-glucuronidase reaction product export Digoxin, periplasmatic (DIGOXINtepp)
   Digoxin [cytosol] -> Digoxin [periplasm]

413. Digoxin diffusion extracellular to periplasm (DIGOXINtex)
   Digoxin [extracellular space] <-> Digoxin [periplasm]

414. Deoxyinosine diffusion extracellular to periplasm (DINtex)
   Deoxyinosine [extracellular space] <-> Deoxyinosine [periplasm]

415. deoxyinosine transport in via proton symport, periplasmatic (DINSt2pp)
   Deoxyinosine [periplasm] + proton [periplasm] -> Deoxyinosine [cytosol] + proton [cytosol]

416. Deleobuvir Glucuronide diffusion extracellular to periplasm (DLB_GLCtex)
   Deleobuvir Glucuronide [extracellular space] <-> Deleobuvir Glucuronide [periplasm]

417. Glucuronate transport in via proton symport Deleobuvir Glucuronide, periplasmatic (DLB_GLCt2pp)
   Deleobuvir Glucuronide [periplasm] + proton [periplasm] -> Deleobuvir Glucuronide [cytosol] + proton [cytosol]

418. beta-glucuronidase reaction product export Deleobuvir, periplasmatic (DLBtepp)
   Deleobuvir [cytosol] -> Deleobuvir [periplasm]

419. Deleobuvir diffusion extracellular to periplasm (DLBtex)
   Deleobuvir [extracellular space] <-> Deleobuvir [periplasm]

420. Dimethylamine diffusion extracellular to periplasm (DMAtex)
   Dimethylamine [extracellular space] <-> Dimethylamine [periplasm]

421. Dimethylamine transport via proton symport, reversible, periplasmatic (DMAt2rpp)
   Dimethylamine [periplasm] + proton [periplasm] <-> Dimethylamine [cytosol] + proton [cytosol]

422. Dimethyl sulfoxide diffusion extracellular to periplasm (DMSOtex)
   Dimethyl sulfoxide [extracellular space] <-> Dimethyl sulfoxide [periplasm]

423. Dimethyl sulfide diffusion extracellular to periplasm (DMStex)
   Dimethyl sulfide [extracellular space] <-> Dimethyl sulfide [periplasm]

424. beta-glucuronidase reaction product export 5-O-Desmethyl Donepezil, periplasmatic (DNPZ_5DEStepp)
   5-O-Desmethyl Donepezil [cytosol] -> 5-O-Desmethyl Donepezil [periplasm]

425. 5-O-Desmethyl Donepezil diffusion extracellular to periplasm (DNPZ_5DEStex)
   5-O-Desmethyl Donepezil [extracellular space] <-> 5-O-Desmethyl Donepezil [periplasm]

426. beta-glucuronidase reaction product export 6-O-Desmethyldonepezil, periplasmatic (DNPZ_6DEStepp)
   6-O-Desmethyldonepezil [cytosol] -> 6-O-Desmethyldonepezil [periplasm]

427. 6-O-Desmethyldonepezil diffusion extracellular to periplasm (DNPZ_6DEStex)
   6-O-Desmethyldonepezil [extracellular space] <-> 6-O-Desmethyldonepezil [periplasm]

428. Donepezil Metabolite M11 diffusion extracellular to periplasm (DNPZ_M11tex)
   Donepezil Metabolite M11 [extracellular space] <-> Donepezil Metabolite M11 [periplasm]

429. Glucuronate transport in via proton symport Donepezil Metabolite M11, periplasmatic (DNPZ_M11t2pp)
   Donepezil Metabolite M11 [periplasm] + proton [periplasm] -> Donepezil Metabolite M11 [cytosol] + proton [cytosol]

430. Donepezil Metabolite M12 diffusion extracellular to periplasm (DNPZ_M12tex)
   Donepezil Metabolite M12 [extracellular space] <-> Donepezil Metabolite M12 [periplasm]

431. Glucuronate transport in via proton symport Donepezil Metabolite M12, periplasmatic (DNPZ_M12t2pp)
   Donepezil Metabolite M12 [periplasm] + proton [periplasm] -> Donepezil Metabolite M12 [cytosol] + proton [cytosol]

432. Donepezil Metabolite M13 diffusion extracellular to periplasm (DNPZ_M13tex)
   Donepezil Metabolite M13 [extracellular space] <-> Donepezil Metabolite M13 [periplasm]

433. Glucuronate transport in via proton symport Donepezil Metabolite M13, periplasmatic (DNPZ_M13t2pp)
   Donepezil Metabolite M13 [periplasm] + proton [periplasm] -> Donepezil Metabolite M13 [cytosol] + proton [cytosol]

434. Donepezil Metabolite M14 diffusion extracellular to periplasm (DNPZ_M14tex)
   Donepezil Metabolite M14 [extracellular space] <-> Donepezil Metabolite M14 [periplasm]

435. Glucuronate transport in via proton symport Donepezil Metabolite M14, periplasmatic (DNPZ_M14t2pp)
   Donepezil Metabolite M14 [periplasm] + proton [periplasm] -> Donepezil Metabolite M14 [cytosol] + proton [cytosol]

436. beta-glucuronidase reaction product export Donepezil Metabolite M9, periplasmatic (DNPZ_M9tepp)
   Donepezil Metabolite M9 [cytosol] -> Donepezil Metabolite M9 [periplasm]

437. Donepezil Metabolite M9 diffusion extracellular to periplasm (DNPZ_M9tex)
   Donepezil Metabolite M9 [extracellular space] <-> Donepezil Metabolite M9 [periplasm]

438. Etravarine Dihydroxylated Glucuronide diffusion extracellular to periplasm (DOH_ETR_GLCtex)
   Etravarine Dihydroxylated Glucuronide [extracellular space] <-> Etravarine Dihydroxylated Glucuronide [periplasm]

439. Glucuronate transport in via proton symport Etravarine Dihydroxylated Glucuronide, periplasmatic (DOH_ETR_GLCt2pp)
   Etravarine Dihydroxylated Glucuronide [periplasm] + proton [periplasm] -> Etravarine Dihydroxylated Glucuronide [cytosol] + proton [cytosol]

440. beta-glucuronidase reaction product export Etravarine Dihydroxylated (M4  M5  M6), periplasmatic (DOH_ETRtepp)
   Etravarine Dihydroxylated (M4, M5, M6) [cytosol] -> Etravarine Dihydroxylated (M4, M5, M6) [periplasm]

441. Etravarine Dihydroxylated (M4, M5, M6) diffusion extracellular to periplasm (DOH_ETRtex)
   Etravarine Dihydroxylated (M4, M5, M6) [extracellular space] <-> Etravarine Dihydroxylated (M4, M5, M6) [periplasm]

442. Dihydroxyvoriconazole Glucuronide diffusion extracellular to periplasm (DOH_VCZ_GLCtex)
   Dihydroxyvoriconazole Glucuronide [extracellular space] <-> Dihydroxyvoriconazole Glucuronide [periplasm]

443. Glucuronate transport in via proton symport Dihydroxyvoriconazole Glucuronide, periplasmatic (DOH_VCZ_GLCt2pp)
   Dihydroxyvoriconazole Glucuronide [periplasm] + proton [periplasm] -> Dihydroxyvoriconazole Glucuronide [cytosol] + proton [cytosol]

444. beta-glucuronidase reaction product export Dihydroxyvoriconazole, periplasmatic (DOH_VCZtepp)
   Dihydroxyvoriconazole [cytosol] -> Dihydroxyvoriconazole [periplasm]

445. Dihydroxyvoriconazole diffusion extracellular to periplasm (DOH_VCZtex)
   Dihydroxyvoriconazole [extracellular space] <-> Dihydroxyvoriconazole [periplasm]

446. 2-deoxy-D-ribose diffusion extracellular to periplasm (DRIBtex)
   2-deoxy-D-ribose [extracellular space] <-> 2-deoxy-D-ribose [periplasm]

447. Deoxyribose transport via ABC system, periplasmatic (DRIBabcpp)
   ATP [cytosol] + 2-deoxy-D-ribose [periplasm] + Water [cytosol] -> ADP [cytosol] + 2-deoxy-D-ribose [cytosol] + proton [cytosol] + hydrogenphosphate [cytosol]

448. Deoxyuridine diffusion extracellular to periplasm (DURItex)
   Deoxyuridine [extracellular space] <-> Deoxyuridine [periplasm]

449. deoxyuridine transport in via proton symport, periplasmatic (DURIt2pp)
   Deoxyuridine [periplasm] + proton [periplasm] -> Deoxyuridine [cytosol] + proton [cytosol]

450. Dextrorphan O-Glucuronide diffusion extracellular to periplasm (DXO_GLCtex)
   Dextrorphan O-Glucuronide [extracellular space] <-> Dextrorphan O-Glucuronide [periplasm]

451. Glucuronate transport in via proton symport Dextrorphan O-Glucuronide, periplasmatic (DXO_GLCt2pp)
   Dextrorphan O-Glucuronide [periplasm] + proton [periplasm] -> Dextrorphan O-Glucuronide [cytosol] + proton [cytosol]

452. beta-glucuronidase reaction product export Dextrorphan, periplasmatic (DXOtepp)
   Dextrorphan [cytosol] -> Dextrorphan [periplasm]

453. Dextrorphan diffusion extracellular to periplasm (DXOtex)
   Dextrorphan [extracellular space] <-> Dextrorphan [periplasm]

454. Efavirenz Glucuronide diffusion extracellular to periplasm (EFV_GLCtex)
   Efavirenz Glucuronide [extracellular space] <-> Efavirenz Glucuronide [periplasm]

455. Glucuronate transport in via proton symport Efavirenz Glucuronide, periplasmatic (EFV_GLCt2pp)
   Efavirenz Glucuronide [periplasm] + proton [periplasm] -> Efavirenz Glucuronide [cytosol] + proton [cytosol]

456. beta-glucuronidase reaction product export Efavirenz, periplasmatic (EFVtepp)
   Efavirenz [cytosol] -> Efavirenz [periplasm]

457. Efavirenz diffusion extracellular to periplasm (EFVtex)
   Efavirenz [extracellular space] <-> Efavirenz [periplasm]

458. Eltrombopag Glucuronide (M2) diffusion extracellular to periplasm (ELTR_GLCtex)
   Eltrombopag Glucuronide (M2) [extracellular space] <-> Eltrombopag Glucuronide (M2) [periplasm]

459. Glucuronate transport in via proton symport Eltrombopag Glucuronide (M2), periplasmatic (ELTR_GLCt2pp)
   Eltrombopag Glucuronide (M2) [periplasm] + proton [periplasm] -> Eltrombopag Glucuronide (M2) [cytosol] + proton [cytosol]

460. Eltrombopag M3 (Glucuronide Conjugate) diffusion extracellular to periplasm (ELTR_M3tex)
   Eltrombopag M3 (Glucuronide Conjugate) [extracellular space] <-> Eltrombopag M3 (Glucuronide Conjugate) [periplasm]

461. Glucuronate transport in via proton symport Eltrombopag M3 (Glucuronide Conjugate), periplasmatic (ELTR_M3t2pp)
   Eltrombopag M3 (Glucuronide Conjugate) [periplasm] + proton [periplasm] -> Eltrombopag M3 (Glucuronide Conjugate) [cytosol] + proton [cytosol]

462. Eltrombopag M4 (Glucuronide Conjugate) diffusion extracellular to periplasm (ELTR_M4tex)
   Eltrombopag M4 (Glucuronide Conjugate) [extracellular space] <-> Eltrombopag M4 (Glucuronide Conjugate) [periplasm]

463. Glucuronate transport in via proton symport Eltrombopag M4 (Glucuronide Conjugate), periplasmatic (ELTR_M4t2pp)
   Eltrombopag M4 (Glucuronide Conjugate) [periplasm] + proton [periplasm] -> Eltrombopag M4 (Glucuronide Conjugate) [cytosol] + proton [cytosol]

464. beta-glucuronidase reaction product export Eltrombopag, periplasmatic (ELTRtepp)
   Eltrombopag [cytosol] -> Eltrombopag [periplasm]

465. Eltrombopag diffusion extracellular to periplasm (ELTRtex)
   Eltrombopag [extracellular space] <-> Eltrombopag [periplasm]

466. 17beta-estradiol 3-glucosiduronic acid diffusion extracellular to periplasm (ESTRADIOLGLCtex)
   17beta-estradiol 3-glucosiduronic acid [extracellular space] <-> 17beta-estradiol 3-glucosiduronic acid [periplasm]

467. Glucuronate transport in via proton symport estradiol-17-glucuronide, periplasmatic (ESTRADIOLGLCt2ipp)
   17beta-estradiol 3-glucosiduronic acid [periplasm] + proton [periplasm] -> 17beta-estradiol 3-glucosiduronic acid [cytosol] + proton [cytosol]

468. beta-glucuronidase reaction product export estradiol, periplasmatic (ESTRADIOLtepp)
   Estradiol c [cytosol] -> Estradiol c [periplasm]

469. estradiol diffusion extracellular to periplasm (ESTRADIOLtex)
   Estradiol c [extracellular space] <-> Estradiol c [periplasm]

470. 16-Glucuronide-estriol diffusion extracellular to periplasm (ESTRIOLGLCtex)
   16-Glucuronide-estriol [extracellular space] <-> 16-Glucuronide-estriol [periplasm]

471. Glucuronate transport in via proton symport estriol-16-glucuronide, periplasmatic (ESTRIOLGLCt2pp)
   16-Glucuronide-estriol [periplasm] + proton [periplasm] -> 16-Glucuronide-estriol [cytosol] + proton [cytosol]

472. beta-glucuronidase reaction product export estriol, periplasmatic (ESTRIOLtepp)
   Estriol c [cytosol] -> Estriol c [periplasm]

473. estriol diffusion extracellular to periplasm (ESTRIOLtex)
   Estriol c [extracellular space] <-> Estriol c [periplasm]

474. estrone 3-glucosiduronic acid diffusion extracellular to periplasm (ESTRONEGLCtex)
   estrone 3-glucosiduronic acid [extracellular space] <-> estrone 3-glucosiduronic acid [periplasm]

475. Glucuronate transport in via proton symport Estrone-3-glucuronide, periplasmatic (ESTRONEGLCt2pp)
   estrone 3-glucosiduronic acid [periplasm] + proton [periplasm] -> estrone 3-glucosiduronic acid [cytosol] + proton [cytosol]

476. estrone diffusion extracellular to periplasm (ESTRONEtex)
   Estrone cytosol [extracellular space] <-> Estrone cytosol [periplasm]

477. beta-glucuronidase reaction product export estrone, periplasmatic (ESTRONEtpp)
   Estrone cytosol [cytosol] -> Estrone cytosol [periplasm]

478. etha[c] diffusion extracellular to periplasm (ETHAtex)
   Ethanolamine [extracellular space] <-> Ethanolamine [periplasm]

479. Ethanolamine transport in via proton symport, periplasmatic (ETHAt2pp)
   Ethanolamine [periplasm] + proton [periplasm] -> Ethanolamine [cytosol] + proton [cytosol]

480. ethanesulfonate diffusion extracellular to periplasm (ETHSO3tex)
   ethanesulfonate [extracellular space] <-> ethanesulfonate [periplasm]

481. ethanesulfonate transport via ABC system, periplasmatic (ETHSO3abcpp)
   ATP [cytosol] + ethanesulfonate [periplasm] + Water [cytosol] -> ADP [cytosol] + ethanesulfonate [cytosol] + proton [cytosol] + hydrogenphosphate [cytosol]

482. ethanol diffusion extracellular to periplasm (ETOHtex)
   Ethanol [extracellular space] <-> Ethanol [periplasm]

483. ethanol reversible transport via proton symport, periplasmatic (ETOHt2rpp)
   Ethanol [periplasm] + proton [periplasm] <-> Ethanol [cytosol] + proton [cytosol]

484. Ezetimibe Glucuronide diffusion extracellular to periplasm (EZTMB_GLCtex)
   Ezetimibe Glucuronide [extracellular space] <-> Ezetimibe Glucuronide [periplasm]

485. Glucuronate transport in via proton symport Ezetimibe Glucuronide, periplasmatic (EZTMB_GLCt2pp)
   Ezetimibe Glucuronide [periplasm] + proton [periplasm] -> Ezetimibe Glucuronide [cytosol] + proton [cytosol]

486. beta-glucuronidase reaction product export Ezetimibe, periplasmatic (EZTMBtepp)
   Ezetimibe [cytosol] -> Ezetimibe [periplasm]

487. Ezetimibe diffusion extracellular to periplasm (EZTMBtex)
   Ezetimibe [extracellular space] <-> Ezetimibe [periplasm]

488. formaldehyde diffusion extracellular to periplasm (FALDtex)
   formaldehyde [extracellular space] <-> formaldehyde [periplasm]

489. Free Diffusion, periplasmatic (r1421pp)
   formaldehyde [periplasm] <-> formaldehyde [cytosol]

490. 5-Fluorocytosine diffusion extracellular to periplasm (FCSNtex)
   5-Fluorocytosine [extracellular space] <-> 5-Fluorocytosine [periplasm]

491. 5-fluorocytosine transport via Faciliated Diffusion, periplasmatic (FCSNtpp)
   5-Fluorocytosine [periplasm] <-> 5-Fluorocytosine [cytosol]

492. Fe2+ diffusion extracellular to periplasm (FE2tex)
   Fe2+ [extracellular space] <-> Fe2+ [periplasm]

493. iron (II) transport via ABC system, periplasmatic (FE2abcpp)
   ATP [cytosol] + Fe2+ [periplasm] + Water [cytosol] -> ADP [cytosol] + Fe2+ [cytosol] + proton [cytosol] + hydrogenphosphate [cytosol]

494. Fe3+ diffusion extracellular to periplasm (FE3tex)
   Fe3+ [extracellular space] <-> Fe3+ [periplasm]

495. iron (III) transport via ABC system, periplasmatic (FE3abcpp), EC 3.6.3.30
   ATP [cytosol] + Fe3+ [periplasm] + Water [cytosol] -> ADP [cytosol] + Fe3+ [cytosol] + proton [cytosol] + hydrogenphosphate [cytosol]

496. iron III transport, periplasmatic (FE3t4pp)
   Fe3+ [periplasm] -> Fe3+ [cytosol]

497. Ferrichrome diffusion extracellular to periplasm (FECRMtex)
   Ferrichrome [extracellular space] <-> Ferrichrome [periplasm]

498. Ferrichrome transport via ABC module, periplasmatic (FECRMabcpp), EC 3.6.3.34
   ATP [cytosol] + Ferrichrome [periplasm] + Water [cytosol] -> ADP [cytosol] + Ferrichrome [cytosol] + proton [cytosol] + hydrogenphosphate [cytosol]

499. Folate secretion, periplasmatic (FOLtepp)
   Folate [cytosol] -> Folate [periplasm]

500. Folate diffusion extracellular to periplasm (FOLtex)
   Folate [extracellular space] <-> Folate [periplasm]

501. Formate diffusion extracellular to periplasm (FORtex)
   Formate [extracellular space] <-> Formate [periplasm]

502. formate transport via diffusion, periplasmatic (FORtpp)
   Formate [periplasm] <-> Formate [cytosol]

503. D-Fructuronate diffusion extracellular to periplasm (FRUURtex)
   D-Fructuronate [extracellular space] <-> D-Fructuronate [periplasm]

504. D-fructuronate transport via proton symport, reversible, periplasmatic (FRUURt2rpp)
   D-Fructuronate [periplasm] + proton [periplasm] <-> D-Fructuronate [cytosol] + proton [cytosol]

505. D-Fructose diffusion extracellular to periplasm (FRUtex)
   D-Fructose [extracellular space] <-> D-Fructose [periplasm]

506. D-fructose transport via PEP:Pyr PTS, periplasmatic (FRUptspp)
   D-Fructose [periplasm] + Phosphoenolpyruvate [cytosol] -> D-Fructose 1-phosphate [cytosol] + Pyruvate [cytosol]

507. L-Fucose 1-phosphate diffusion extracellular to periplasm (FUC1P_Ltex)
   L-Fucose 1-phosphate [extracellular space] <-> L-Fucose 1-phosphate [periplasm]

508. Fucose 1-phosphate transport via phosphate antiport, periplasmatic (F1PPtpp)
   L-Fucose 1-phosphate [periplasm] + 2 hydrogenphosphate [cytosol] <-> L-Fucose 1-phosphate [cytosol] + 2 hydrogenphosphate [periplasm]

509. Fumarate diffusion extracellular to periplasm (FUMtex)
   Fumarate [extracellular space] <-> Fumarate [periplasm]

510. Fumarate transport via proton symport (2 H), periplasmatic (FUMt2_2pp)
   Fumarate [periplasm] + 2 proton [periplasm] -> Fumarate [cytosol] + 2 proton [cytosol]

511. Fumarate transport via diffusion, periplasmatic (FUMtpp)
   Fumarate [cytosol] <-> Fumarate [periplasm]

512. fumarate irreversible transport via symport, periplasmatic (FUMt2pp)
   Fumarate [periplasm] + proton [periplasm] -> Fumarate [cytosol] + proton [cytosol]

513. fluvstatin-glucuronide diffusion extracellular to periplasm (FVSGLUCtex)
   fluvstatin-glucuronide [extracellular space] <-> fluvstatin-glucuronide [periplasm]

514. Glucuronate transport in via proton symport fluvstatin-glucuronide, periplasmatic (FVSGLUCt2pp)
   fluvstatin-glucuronide [periplasm] + proton [periplasm] -> fluvstatin-glucuronide [cytosol] + proton [cytosol]

515. des-isopropyl-dihydro-fluvastatin-tetranor-glucuronide diffusion extracellular to periplasm (FVSTETGLUtex)
   des-isopropyl-dihydro-fluvastatin-tetranor-glucuronide [extracellular space] <-> des-isopropyl-dihydro-fluvastatin-tetranor-glucuronide [periplasm]

516. Glucuronate transport in via proton symport des-isopropyl-dihydro-fluvastatin-tetranor-glucuronide, periplasmatic (FVSTETGLUt2pp)
   des-isopropyl-dihydro-fluvastatin-tetranor-glucuronide [periplasm] + proton [periplasm] -> des-isopropyl-dihydro-fluvastatin-tetranor-glucuronide [cytosol] + proton [cytosol]

517. beta-glucuronidase reaction product export des-isopropyl-dihydro-fluvastatin-tetranor, periplasmatic (FVSTETtepp)
   des-isopropyl-dihydro-fluvastatin-tetranor [cytosol] -> des-isopropyl-dihydro-fluvastatin-tetranor [periplasm]

518. des-isopropyl-dihydro-fluvastatin-tetranor diffusion extracellular to periplasm (FVSTETtex)
   des-isopropyl-dihydro-fluvastatin-tetranor [extracellular space] <-> des-isopropyl-dihydro-fluvastatin-tetranor [periplasm]

519. beta-glucuronidase reaction product export fluvastatin, periplasmatic (FVStepp)
   fluvastatin [cytosol] -> fluvastatin [periplasm]

520. fluvastatin diffusion extracellular to periplasm (FVStex)
   fluvastatin [extracellular space] <-> fluvastatin [periplasm]

521. D-Glucose 6-phosphate diffusion extracellular to periplasm (G6Ptex)
   D-Glucose 6-phosphate [extracellular space] <-> D-Glucose 6-phosphate [periplasm]

522. Glucose-6-phosphate transport via phosphate antiport, periplasmatic (G6Pt6_2pp)
   D-Glucose 6-phosphate [periplasm] + 2 hydrogenphosphate [cytosol] -> D-Glucose 6-phosphate [cytosol] + 2 hydrogenphosphate [periplasm]

523. D-Galactonate diffusion extracellular to periplasm (GALCTN_Dtex)
   D-Galactonate [extracellular space] <-> D-Galactonate [periplasm]

524. D-galactonate transport via proton symport, reversible, periplasmatic (GALCTNt2rpp)
   D-Galactonate [periplasm] + proton [periplasm] <-> D-Galactonate [cytosol] + proton [cytosol]

525. D-Galactarate diffusion extracellular to periplasm (GALCT_Dtex)
   D-Galactarate [extracellular space] <-> D-Galactarate [periplasm]

526. galactarate transport in via proton symport, periplasmatic (GALACtpp)
   D-Galactarate [periplasm] + proton [periplasm] <-> D-Galactarate [cytosol] + proton [cytosol]

527. galactitol diffusion extracellular to periplasm (GALTtex)
   galactitol [extracellular space] <-> galactitol [periplasm]

528. Galactitol transport via PEP:Pyr PTS, periplasmatic (GALTptspp)
   galactitol [periplasm] + Phosphoenolpyruvate [cytosol] -> Galactitol 1-phosphate [cytosol] + Pyruvate [cytosol]

529. galacturonate transport in via proton symport, periplasmatic (GALURt2rpp)
   D-Galacturonate [cytosol] + proton [cytosol] <-> D-Galacturonate [periplasm] + proton [periplasm]

530. D-Galacturonate diffusion extracellular to periplasm (GALURtex)
   D-Galacturonate [extracellular space] <-> D-Galacturonate [periplasm]

531. D-Galactose diffusion extracellular to periplasm (GALtex)
   D-Galactose [extracellular space] <-> D-Galactose [periplasm]

532. D-galactose transport via ABC system, periplasmatic (GALabcpp), EC 3.6.3.17
   ATP [cytosol] + D-Galactose [periplasm] + Water [cytosol] -> ADP [cytosol] + D-Galactose [cytosol] + proton [cytosol] + hydrogenphosphate [cytosol]

533. Galactose Transport (Uniport), periplasmatic (GALt1rpp)
   D-Galactose [periplasm] <-> D-Galactose [cytosol]

534. D-Galactose Transport via Proton Symport, periplasmatic (GALt2_2ipp)
   D-Galactose [periplasm] + 2 proton [periplasm] -> D-Galactose [cytosol] + 2 proton [cytosol]

535. D-Glucosamine diffusion extracellular to periplasm (GAMtex)
   D-Glucosamine [extracellular space] <-> D-Glucosamine [periplasm]

536. D-glucosamine transport via PEP:Pyr PTS, periplasmatic (GAMptspp)
   D-Glucosamine [periplasm] + Phosphoenolpyruvate [cytosol] -> D-Glucosamine 6-phosphate [cytosol] + Pyruvate [cytosol]

537. gamma-butyrobetaine transport, periplasmatic (GBBTNtpp)
   gamma-butyrobetaine [cytosol] -> gamma-butyrobetaine [periplasm]

538. Glycocholate diffusion extracellular to periplasm (GCHOLAtex)
   glycocholate [extracellular space] <-> glycocholate [periplasm]

539. glucuronide-conjugate of 3-methoxy-acetaminophen diffusion extracellular to periplasm (GLC3MEACPtex)
   glucuronide-conjugate of 3-methoxy-acetaminophen [extracellular space] <-> glucuronide-conjugate of 3-methoxy-acetaminophen [periplasm]

540. Glucuronate transport in via proton symport glucuronide-conjugate of 3-methoxy-acetaminophen, periplasmatic (GLC3MEACPt2pp)
   glucuronide-conjugate of 3-methoxy-acetaminophen [periplasm] + proton [periplasm] -> glucuronide-conjugate of 3-methoxy-acetaminophen [cytosol] + proton [cytosol]

541. D-gluconate diffusion extracellular to periplasm (GLCNtex)
   D-gluconate [extracellular space] <-> D-gluconate [periplasm]

542. D-gluconate transport via proton symport, reversible, periplasmatic (GLCNt2rpp)
   D-gluconate [periplasm] + proton [periplasm] <-> D-gluconate [cytosol] + proton [cytosol]

543. D-glucarate(2-) diffusion extracellular to periplasm (GLCRtex)
   D-glucarate(2-) [extracellular space] <-> D-glucarate(2-) [periplasm]

544. glucarate transport in via proton symport, periplasmatic (GLCRt2pp)
   D-glucarate(2-) [periplasm] + proton [periplasm] <-> D-glucarate(2-) [cytosol] + proton [cytosol]

545. D-glucuronate diffusion extracellular to periplasm (GLCURtex)
   D-glucuronate [extracellular space] <-> D-glucuronate [periplasm]

546. glucuronate transport in via proton symport, periplasmatic (GLCURt2rpp)
   D-glucuronate [periplasm] + proton [periplasm] <-> D-glucuronate [cytosol] + proton [cytosol]

547. D-glucose diffusion extracellular to periplasm (GLC_Dtex)
   D-glucose [extracellular space] <-> D-glucose [periplasm]

548. D-glucose transport via ABC system, periplasmatic (GLCabcpp), EC 3.6.3.17
   ATP [cytosol] + D-glucose [periplasm] + Water [cytosol] -> ADP [cytosol] + D-glucose [cytosol] + proton [cytosol] + hydrogenphosphate [cytosol]

549. D-glucose transport via PEP:Pyr PTS, periplasmatic (GLCptspp)
   D-glucose [periplasm] + Phosphoenolpyruvate [cytosol] -> D-Glucose 6-phosphate [cytosol] + Pyruvate [cytosol]

550. D-glucose transport in via proton symport, periplasmatic (GLCt2pp)
   D-glucose [periplasm] + proton [periplasm] -> D-glucose [cytosol] + proton [cytosol]

551. L-glutamine diffusion extracellular to periplasm (GLN_Ltex)
   L-glutamine [extracellular space] <-> L-glutamine [periplasm]

552. L-glutamine transport via ABC system, periplasmatic (GLNabcpp), EC 3.6.3.21
   ATP [cytosol] + L-glutamine [periplasm] + Water [cytosol] -> ADP [cytosol] + L-glutamine [cytosol] + proton [cytosol] + hydrogenphosphate [cytosol]

553. L-glutamine reversible transport via proton symport, periplasmatic (GLNt2rpp)
   L-glutamine [periplasm] + proton [periplasm] <-> L-glutamine [cytosol] + proton [cytosol]

554. Galantamine Glucuronide diffusion extracellular to periplasm (GLTMN_GLCtex)
   Galantamine Glucuronide [extracellular space] <-> Galantamine Glucuronide [periplasm]

555. Glucuronate transport in via proton symport Galantamine Glucuronide, periplasmatic (GLTMN_GLCt2pp)
   Galantamine Glucuronide [periplasm] + proton [periplasm] -> Galantamine Glucuronide [cytosol] + proton [cytosol]

556. beta-glucuronidase reaction product export Galantamine, periplasmatic (GLTMNtepp)
   Galantamine [cytosol] -> Galantamine [periplasm]

557. Galantamine diffusion extracellular to periplasm (GLTMNtex)
   Galantamine [extracellular space] <-> Galantamine [periplasm]

558. L-glutamate diffusion extracellular to periplasm (GLU_Ltex)
   L-glutamate [extracellular space] <-> L-glutamate [periplasm]

559. L-glutamate transport via ABC system, periplasmatic (GLUabcpp), EC 3.6.3.21
   ATP [cytosol] + L-glutamate [periplasm] + Water [cytosol] -> ADP [cytosol] + L-glutamate [cytosol] + proton [cytosol] + hydrogenphosphate [cytosol]

560. L-glutamate transport in via proton symport, periplasmatic (GLUt2pp)
   L-glutamate [periplasm] + proton [periplasm] -> L-glutamate [cytosol] + proton [cytosol]

561. Major Facilitator (Mfs) Tcdb:2.A.18.6.3, periplasmatic (r1144pp)
   L-glutamate [periplasm] + Sodium [periplasm] -> L-glutamate [cytosol] + Sodium [cytosol]

562. Glycyl-L-asparagine diffusion extracellular to periplasm (GLYASNtex)
   Glycyl-L-asparagine [extracellular space] <-> Glycyl-L-asparagine [periplasm]

563. Glycyl-L-asparagine transport via ABC system, periplasmatic (GLYASNabcpp)
   ATP [cytosol] + Glycyl-L-asparagine [periplasm] + Water [cytosol] -> ADP [cytosol] + Glycyl-L-asparagine [cytosol] + proton [cytosol] + hydrogenphosphate [cytosol]

564. Glycyl-L-aspartate diffusion extracellular to periplasm (GLYASPtex)
   Glycyl-L-aspartate [extracellular space] <-> Glycyl-L-aspartate [periplasm]

565. Glycyl-L-aspartate transport via ABC system, periplasmatic (GLYASPabcpp)
   ATP [cytosol] + Glycyl-L-aspartate [periplasm] + Water [cytosol] -> ADP [cytosol] + Glycyl-L-aspartate [cytosol] + proton [cytosol] + hydrogenphosphate [cytosol]

566. glycine betaine diffusion extracellular to periplasm (GLYBtex)
   glycine betaine [extracellular space] <-> glycine betaine [periplasm]

567. Glycine betaine transport via ABC system, periplasmatic (GLYBabcpp)
   ATP [cytosol] + glycine betaine [periplasm] + Water [cytosol] -> ADP [cytosol] + glycine betaine [cytosol] + proton [cytosol] + hydrogenphosphate [cytosol]

568. Glycine betaine transport via proton symport, reversible, periplasmatic (GLYBt2rpp)
   glycine betaine [periplasm] + proton [periplasm] <-> glycine betaine [cytosol] + proton [cytosol]

569. Glycerol 3-phosphate diffusion extracellular to periplasm (GLYC3Ptex)
   Glycerol 3-phosphate [extracellular space] <-> Glycerol 3-phosphate [periplasm]